Cysteine Metabolism in Faecalibacterium taiwanense
Subsystem of faecalibacterium_taiwanense (brovolia/bacmodel), a genome-scale metabolic model of Faecalibacterium taiwanense. It holds 6 reactions and 6 genes.
The model file names no subsystems; reactions are grouped by the subsystem or pathway that their identifiers have in BiGG, VMH, KEGG or MetaCyc, so a group may be only a fragment of its pathway.

1. Alanyl aminopeptidase (cys-gly) (AMPTASECG), EC 3.4.11.1, 3.4.11.2, 3.4.11.23, 3.4.13.-, 3.4.13.18
   Cys Gly + H2O -> L-Cysteine + Glycine  (cytosol)
   Genes: DHCEFBOC_00767 or DHCEFBOC_01566 or DHCEFBOC_01670
   Rhea 28783, 28784; KEGG R00899; MetaNetX MNXR95828

2. Cysteine desulfurase (CYSDSF)
   L-Cysteine <-> L-Alanine + Sulfur  (cytosol)
   Genes: DHCEFBOC_00767
   MetaNetX MNXR138195

3. Serine O-acetyltransferase (SERAT), EC 2.3.1.30
   Acetyl-CoA + L-Serine <-> O-Acetyl-L-serine + CoA  (cytosol)
   Genes: DHCEFBOC_02192
   Rhea 24560, 24561; KEGG R00586; MetaNetX MNXR104275

4. Cysteine synthase  Thiosulfate (AHSERL4), EC 2.5.1.47, 2.5.1.49, 4.2.99.8
   O-Acetyl-L-serine + Reduced thioredoxin + Thiosulfate -> Acetate + L-Cysteine + H+ + Sulfite + Oxidized thioredoxin  (cytosol)
   Genes: DHCEFBOC_00051
   KEGG R04859; MetaNetX MNXR95636

5. Cysteine synthase (CYSS), EC 2.5.1.47, 2.5.1.65
   O-Acetyl-L-serine + Hydrogen sulfide -> Acetate + L-Cysteine + H+  (cytosol)
   Genes: DHCEFBOC_00051 or DHCEFBOC_01655
   Rhea 14829, 14830; KEGG R00897; MetaNetX MNXR97007

6. Cysteine synthase (CYSS_2), EC 2.5.1.47, 2.5.1.65
   O-Acetyl-L-serine + Hydrogen sulfide -> Acetate + L-Cysteine + H+  (cytosol)
   Genes: DHCEFBOC_00051
   Rhea 14829, 14830; KEGG R00897; MetaNetX MNXR97007